One subsystem of EL (cumbof/muODE), a genome-scale metabolic model of an organism or community that the file does not name: 3 reactions and 1 gene.

1. vanillin:NAD oxidoreductase, EC 1.2.1.67
   H2O + NAD + Vanillin -> 2 H+ + NADH + Vanillate  (cytosol)
   Genes: CP001726_1_1834

2. G6PDH1, EC 1.2.1.67
   NAD + D-glucose-6-phosphate -> H+ + NADH + 6-phospho-D-glucono-1-5-lactone  (cytosol)
   Genes: CP001726_1_1834

3. Vanillin: NAD oxidoreductase (34dhbald), EC 1.2.1.67
   H2O + NAD + Protocatechualdehyde <-> H+ + NADH + Protocatechuate  (cytosol)
   Genes: CP001726_1_1834

Subsystem: vanillin and vanillate degradation II